# Biosynthesis of amino acids - Francisella tularensis subsp. tularensis TIGB03
KEGG pathway ftg01230
Organism: Francisella tularensis subsp. tularensis TIGB03 (Prokaryotes > Bacteria > other Gammaproteobacteria > Francisella)
Projected from a reference pathway through KEGG orthologs, so not all of it need apply to this organism.
Class: Pathway map

This map presents a modular architecture of the biosynthesis pathways of twenty amino acids, which may be viewed as consisting of the core part and its extensions. The core part is the KEGG module for conversion of three-carbon compounds from glyceraldehyde-3P to pyruvate, together with the pathways around serine and glycine. This KEGG module is the most conserved one in the KEGG MODULE database and is found in almost all the completely sequenced genomes. The extensions are the pathways containing the reaction modules RM001, RM033, RM032, and RM002 for biosynthesis of branched-chain amino acids (left) and basic amino acids (bottom), and the pathways for biosynthesis of histidine and aromatic amino acids (top right). It is interesting to note that the so-called essential amino acids that cannot be synthesized in human and other organisms generally appear in these extensions. Furthermore, the bottom extension of basic amino acids appears to be most divergent containing multiple pathways for lysine biosynthesis and multiple gene sets for arginine biosynthesis.

Shikimate pathway, phosphoenolpyruvate + erythrose-4P => chorismate (module M00022, complete in this genome)
(1) Phosphoenolpyruvate + D-Erythrose 4-phosphate => 2-Dehydro-3-deoxy-D-arabino-heptonate 7-phosphate. Phosphoenolpyruvate + D-Erythrose 4-phosphate + H2O <=> 2-Dehydro-3-deoxy-D-arabino-heptonate 7-phosphate + Orthophosphate (R01826, EC 2.5.1.54). Catalysed by 3-deoxy-7-phosphoheptulonate synthase: aroG (FTU_1002).
(2) 2-Dehydro-3-deoxy-D-arabino-heptonate 7-phosphate => 3-Dehydroquinate. 2-Dehydro-3-deoxy-D-arabino-heptonate 7-phosphate <=> 3-Dehydroquinate + Orthophosphate (R03083, EC 4.2.3.4). Catalysed by 3-dehydroquinate synthase: aroB (FTU_1187).
(3) 3-Dehydroquinate => 3-Dehydroshikimate. 3-Dehydroquinate <=> 3-Dehydroshikimate + H2O (R03084, EC 4.2.1.10). Catalysed by 3-dehydroquinate dehydratase II: aroD (FTU_0522).
(4) 3-Dehydroshikimate => Shikimate. Shikimate + NADP+ <=> 3-Dehydroshikimate + NADPH + H+ (R02413, EC 1.1.1.25). Catalysed by shikimate dehydrogenase: aroE1 (FTU_0222).
(5) Shikimate => Shikimate 3-phosphate. ATP + Shikimate <=> ADP + Shikimate 3-phosphate (R02412, EC 2.7.1.71). Catalysed by shikimate kinase: aroK (FTU_1188).
(6) Shikimate 3-phosphate => 5-O-(1-Carboxyvinyl)-3-phosphoshikimate. Phosphoenolpyruvate + Shikimate 3-phosphate <=> Orthophosphate + 5-O-(1-Carboxyvinyl)-3-phosphoshikimate (R03460, EC 2.5.1.19). Catalysed by 3-phosphoshikimate 1-carboxyvinyltransferase: aroA (FTU_0632).
(7) 5-O-(1-Carboxyvinyl)-3-phosphoshikimate => Chorismate. 5-O-(1-Carboxyvinyl)-3-phosphoshikimate <=> Chorismate + Orthophosphate (R01714, EC 4.2.3.5). Catalysed by chorismate synthase: aroC (FTU_0915).

Glycolysis, core module involving three-carbon compounds (module M00002, complete in this genome)
(1) Glycerone phosphate <=> D-Glyceraldehyde 3-phosphate. D-Glyceraldehyde 3-phosphate <=> Glycerone phosphate (R01015, EC 5.3.1.1). Catalysed by triosephosphate isomerase (TIM): tpiA (FTU_0076).
(2) D-Glyceraldehyde 3-phosphate <=> 3-Phospho-D-glyceroyl phosphate. D-Glyceraldehyde 3-phosphate + Orthophosphate + NAD+ <=> 3-Phospho-D-glyceroyl phosphate + NADH + H+ (R01061, EC 1.2.1.12). Catalysed by glyceraldehyde 3-phosphate dehydrogenase (phosphorylating): gapA (FTU_1392).
(3) 3-Phospho-D-glyceroyl phosphate <=> 3-Phospho-D-glycerate. ATP + 3-Phospho-D-glycerate <=> ADP + 3-Phospho-D-glyceroyl phosphate (R01512, EC 2.7.2.3). Catalysed by phosphoglycerate kinase: pgk (FTU_1391).
(4) 3-Phospho-D-glycerate <=> 2-Phospho-D-glycerate. 2-Phospho-D-glycerate <=> 3-Phospho-D-glycerate (R01518, EC 5.4.2.12). Catalysed by 2,3-bisphosphoglycerate-independent phosphoglycerate mutase: gpmI (FTU_1355).
(5) 2-Phospho-D-glycerate <=> Phosphoenolpyruvate. 2-Phospho-D-glycerate <=> Phosphoenolpyruvate + H2O (R00658, EC 4.2.1.11). Catalysed by enolase 1/2/3: eno (FTU_0751).
(6) Phosphoenolpyruvate => Pyruvate. ATP + Pyruvate <=> ADP + Phosphoenolpyruvate (R00200, EC 2.7.1.40). Catalysed by pyruvate kinase: pyk (FTU_1390).

Pentose phosphate pathway, non-oxidative phase, fructose-6P => ribose-5P (module M00007, complete in this genome)
(1) D-Fructose 6-phosphate + D-Glyceraldehyde 3-phosphate <=> D-Erythrose 4-phosphate + D-Xylulose 5-phosphate (R01067, EC 2.2.1.1). Catalysed by transketolase: tktA (FTU_1393).
(2) D-Erythrose 4-phosphate + D-Fructose 6-phosphate <=> Sedoheptulose 7-phosphate + D-Glyceraldehyde 3-phosphate. Sedoheptulose 7-phosphate + D-Glyceraldehyde 3-phosphate <=> D-Erythrose 4-phosphate + D-Fructose 6-phosphate (R08575, EC 2.2.1.2). Catalysed by transaldolase: talA (FTU_1129).
(3) Sedoheptulose 7-phosphate + D-Glyceraldehyde 3-phosphate <=> D-Ribose 5-phosphate + D-Xylulose 5-phosphate (R01641, EC 2.2.1.1). Catalysed by transketolase: tktA.
(4) D-Xylulose 5-phosphate <=> D-Ribulose 5-phosphate. D-Ribulose 5-phosphate <=> D-Xylulose 5-phosphate (R01529, EC 5.1.3.1). Catalysed by ribulose-phosphate 3-epimerase: rpe (FTU_0829).
(5) D-Ribulose 5-phosphate <=> D-Ribose 5-phosphate. D-Ribose 5-phosphate <=> D-Ribulose 5-phosphate (R01056, EC 5.3.1.6). Catalysed by ribose 5-phosphate isomerase A: rpiA (FTU_1241).

Serine biosynthesis, glycerate-3P => serine (module M00020, complete in this genome)
(1) 3-Phospho-D-glycerate <=> 3-Phosphonooxypyruvate. 3-Phospho-D-glycerate + NAD+ <=> 3-Phosphonooxypyruvate + NADH + H+ (R01513, EC 1.1.1.95). Catalysed by D-3-phosphoglycerate dehydrogenase / 2-oxoglutarate reductase: serA (FTU_1262).
(2) 3-Phosphonooxypyruvate <=> O-Phospho-L-serine. O-Phospho-L-serine + 2-Oxoglutarate <=> 3-Phosphonooxypyruvate + L-Glutamate (R04173, EC 2.6.1.52). Catalysed by phosphoserine aminotransferase: serC (FTU_0607).
(3) O-Phospho-L-serine => L-Serine. O-Phospho-L-serine + H2O <=> L-Serine + Orthophosphate (R00582, EC 3.1.3.3). Catalysed by phosphoserine phosphatase: FTU_0613.

Citrate cycle, first carbon oxidation, oxaloacetate => 2-oxoglutarate (module M00010, complete in this genome)
(1) Oxaloacetate + Acetyl-CoA => Citrate. Citrate + CoA <=> Acetyl-CoA + H2O + Oxaloacetate (R00351, EC 2.3.3.1). Catalysed by citrate synthase: gltA (FTU_0067).
(2) Citrate => Isocitrate. Citrate <=> cis-Aconitate + H2O (R01325, EC 4.2.1.3). Catalysed by aconitate hydratase: acnA (FTU_0083). Then: Isocitrate <=> cis-Aconitate + H2O (R01900, EC 4.2.1.3). Catalysed by aconitate hydratase: acnA. Alternatively: Citrate <=> Isocitrate (R01324, EC 4.2.1.3). Catalysed by aconitate hydratase: acnA.
(3) Isocitrate => 2-Oxoglutarate. Isocitrate + NADP+ <=> Oxalosuccinate + NADPH + H+ (R01899, EC 1.1.1.42). Catalysed by isocitrate dehydrogenase: idh (FTU_1541). Then: Oxalosuccinate <=> 2-Oxoglutarate + CO2 (R00268, EC 1.1.1.42). Catalysed by isocitrate dehydrogenase: idh. Alternatively: Isocitrate + NADP+ <=> 2-Oxoglutarate + CO2 + NADPH + H+ (R00267, EC 1.1.1.42). Catalysed by isocitrate dehydrogenase: idh.

Valine/isoleucine biosynthesis, pyruvate => valine / 2-oxobutanoate => isoleucine (module M00019, partly present)
(1) Pyruvate => (S)-2-Acetolactate. (S)-2-Acetolactate + CO2 <=> 2 Pyruvate (R00226, EC 2.2.1.6). Catalysed by acetolactate synthase I/III small subunit: ilvH (FTU_0686).
(2) (S)-2-Acetolactate => 3-Hydroxy-3-methyl-2-oxobutanoic acid. Reaction R05071. No gene is listed for this step.
(3) 3-Hydroxy-3-methyl-2-oxobutanoic acid => (R)-2,3-Dihydroxy-3-methylbutanoate. Reaction R04440. No gene is listed for this step.
(4) (R)-2,3-Dihydroxy-3-methylbutanoate => 3-Methyl-2-oxobutanoic acid. (R)-2,3-Dihydroxy-3-methylbutanoate <=> 3-Methyl-2-oxobutanoic acid + H2O (R04441, EC 4.2.1.9). Catalysed by dihydroxy-acid dehydratase: ilvD (FTU_0684).
(5) 3-Methyl-2-oxobutanoic acid <=> L-Valine. L-Valine + 2-Oxoglutarate <=> 3-Methyl-2-oxobutanoic acid + L-Glutamate (R01214, EC 2.6.1.42). Catalysed by branched-chain amino acid aminotransferase: ilvE (FTU_0234).
(6) New starting compound: 2-Oxobutanoate => (S)-2-Aceto-2-hydroxybutanoate. Pyruvate + 2-Oxobutanoate <=> (S)-2-Aceto-2-hydroxybutanoate + CO2 (R08648, EC 2.2.1.6). Catalysed by acetolactate synthase I/III small subunit: ilvH.
(7) (S)-2-Aceto-2-hydroxybutanoate => (R)-3-Hydroxy-3-methyl-2-oxopentanoate. Reaction R05069. No gene is listed for this step.
(8) (R)-3-Hydroxy-3-methyl-2-oxopentanoate => (R)-2,3-Dihydroxy-3-methylpentanoate. Reaction R05068. No gene is listed for this step.
(9) (R)-2,3-Dihydroxy-3-methylpentanoate => (S)-3-Methyl-2-oxopentanoic acid. (R)-2,3-Dihydroxy-3-methylpentanoate <=> (S)-3-Methyl-2-oxopentanoic acid + H2O (R05070, EC 4.2.1.9). Catalysed by dihydroxy-acid dehydratase: ilvD.
(10) (S)-3-Methyl-2-oxopentanoic acid <=> L-Isoleucine. L-Isoleucine + 2-Oxoglutarate <=> (S)-3-Methyl-2-oxopentanoic acid + L-Glutamate (R02199, EC 2.6.1.42). Catalysed by branched-chain amino acid aminotransferase: ilvE.

Tryptophan biosynthesis, chorismate => tryptophan (module M00023, partly present)
(1) Chorismate => Anthranilate. Chorismate + Ammonia <=> Anthranilate + Pyruvate + H2O (R00985, EC 4.1.3.27). Catalysed by anthranilate synthase component I: trpE (FTU_1799); anthranilate synthase component II: trpG2 (FTU_0984). Alternatively: Chorismate + L-Glutamine <=> Anthranilate + Pyruvate + L-Glutamate (R00986, EC 4.1.3.27). Catalysed by anthranilate synthase component I: trpE; anthranilate synthase component II: trpG2.
(2) Anthranilate => N-(5-Phospho-D-ribosyl)anthranilate. Reaction R01073. No gene is listed for this step.
(3) N-(5-Phospho-D-ribosyl)anthranilate <=> 1-(2-Carboxyphenylamino)-1-deoxy-D-ribulose 5-phosphate (R03509, EC 5.3.1.24). Catalysed by indole-3-glycerol phosphate synthase / phosphoribosylanthranilate isomerase: trpC (FTU_1792).
(4) 1-(2-Carboxyphenylamino)-1-deoxy-D-ribulose 5-phosphate => Indoleglycerol phosphate. 1-(2-Carboxyphenylamino)-1-deoxy-D-ribulose 5-phosphate <=> Indoleglycerol phosphate + CO2 + H2O (R03508, EC 4.1.1.48). Catalysed by indole-3-glycerol phosphate synthase / phosphoribosylanthranilate isomerase: trpC.
(5) Indoleglycerol phosphate => L-Tryptophan. L-Serine + Indoleglycerol phosphate <=> L-Tryptophan + D-Glyceraldehyde 3-phosphate + H2O (R02722, EC 4.2.1.20). Catalysed by tryptophan synthase alpha chain: trpA (FTU_1773); tryptophan synthase beta chain: trpB (FTU_1774).

Phenylalanine biosynthesis, chorismate => phenylpyruvate => phenylalanine (module M00024, partly present)
(1) Chorismate <=> Prephenate (R01715, EC 5.4.99.5). Catalysed by chorismate mutase: FTU_1655; chorismate mutase: aroQ (FTU_0872).
(2) Prephenate => Phenylpyruvate. Prephenate <=> Phenylpyruvate + H2O + CO2 (R01373, EC 4.2.1.51). Catalysed by prephenate dehydratase: pheA (FTU_0620).
(3) Phenylpyruvate => L-Phenylalanine. L-Phenylalanine + 2-Oxoglutarate <=> Phenylpyruvate + L-Glutamate (R00694, EC 2.6.1.1). Catalysed by aspartate aminotransferase: aspC1 (FTU_0923), aspC2 (FTU_1198).

Further reactions
- 4-Phospho-L-aspartate => L-Aspartate 4-semialdehyde. L-Aspartate 4-semialdehyde + Orthophosphate + NADP+ <=> 4-Phospho-L-aspartate + NADPH + H+ (R02291, EC 1.2.1.11). Catalysed by aspartate-semialdehyde dehydrogenase: asd (FTU_0478).
- meso-2,6-Diaminoheptanedioate => L-Lysine. meso-2,6-Diaminoheptanedioate <=> L-Lysine + CO2 (R00451, EC 4.1.1.20). Catalysed by diaminopimelate decarboxylase: lysA1 (FTU_0024).
- L-Methionine => S-Adenosyl-L-methionine. Orthophosphate + Diphosphate + S-Adenosyl-L-methionine <=> ATP + L-Methionine + H2O (R00177, EC 2.5.1.6). Catalysed by S-adenosylmethionine synthetase: metK (FTU_0140).
- O-Phospho-L-homoserine => L-Threonine. O-Phospho-L-homoserine + H2O <=> L-Threonine + Orthophosphate (R01466, EC 4.2.3.1). Catalysed by threonine synthase: thrC1 (FTU_0481).
- D-Fructose 1,6-bisphosphate <=> D-Glyceraldehyde 3-phosphate. D-Fructose 1,6-bisphosphate <=> Glycerone phosphate + D-Glyceraldehyde 3-phosphate (R01068, EC 4.1.2.13). Catalysed by fructose-bisphosphate aldolase, class II: fbaB (FTU_1389).
- (S)-1-Pyrroline-5-carboxylate => L-Proline. L-Proline + NADP+ <=> (S)-1-Pyrroline-5-carboxylate + NADPH + H+ (R01251, EC 1.5.1.2). Catalysed by pyrroline-5-carboxylate reductase: proC (FTU_1572).
- 3-(4-Hydroxyphenyl)pyruvate => L-Tyrosine. L-Tyrosine + 2-Oxoglutarate <=> 3-(4-Hydroxyphenyl)pyruvate + L-Glutamate (R00734, EC 2.6.1.1). Catalysed by aspartate aminotransferase: aspC1, aspC2.
- L-Arogenate => L-Phenylalanine. L-Arogenate <=> L-Phenylalanine + H2O + CO2 (R00691, EC 4.2.1.51). Catalysed by prephenate dehydratase: pheA.
- D-Ribose 5-phosphate => 5-Phospho-alpha-D-ribose 1-diphosphate. ATP + D-Ribose 5-phosphate <=> AMP + 5-Phospho-alpha-D-ribose 1-diphosphate (R01049, EC 2.7.6.1). Catalysed by ribose-phosphate pyrophosphokinase: prsA (FTU_0717).
- 3-Methyl-2-oxobutanoic acid => alpha-Isopropylmalate. alpha-Isopropylmalate + CoA <=> Acetyl-CoA + 3-Methyl-2-oxobutanoic acid + H2O (R01213, EC 2.3.3.13). Catalysed by 2-isopropylmalate synthase: leuA (FTU_0235).
- L-Aspartate <=> Oxaloacetate. L-Aspartate + 2-Oxoglutarate <=> Oxaloacetate + L-Glutamate (R00355, EC 2.6.1.1). Catalysed by aspartate aminotransferase: aspC1, aspC2.
- L-Aspartate => L-Asparagine. ATP + L-Aspartate + L-Glutamine + H2O <=> AMP + Diphosphate + L-Asparagine + L-Glutamate (R00578, EC 6.3.5.4). Catalysed by asparagine synthase (glutamine-hydrolysing): wbtH (FTU_1474).
- L-Glutamate => L-Glutamine. ATP + L-Glutamate + Ammonia <=> ADP + Orthophosphate + L-Glutamine (R00253, EC 6.3.1.2). Catalysed by glutamine synthetase: glnA (FTU_0185).
- Glycine <=> L-Serine. 5,10-Methylenetetrahydrofolate + Glycine + H2O <=> Tetrahydrofolate + L-Serine (R00945, EC 2.1.2.1). Catalysed by glycine hydroxymethyltransferase: glyA (FTU_1272).
- L-Serine => Pyruvate. L-Serine <=> Pyruvate + Ammonia (R00220, EC 4.3.1.17). Catalysed by L-serine dehydratase: sdaA (FTU_0622).
- (S)-1-Pyrroline-5-carboxylate => L-Proline. L-Proline + NAD+ <=> (S)-1-Pyrroline-5-carboxylate + NADH + H+ (R01248, EC 1.5.1.2). Catalysed by pyrroline-5-carboxylate reductase: proC.
- L-Leucine <=> 4-Methyl-2-oxopentanoate. L-Leucine + 2-Oxoglutarate <=> 4-Methyl-2-oxopentanoate + L-Glutamate (R01090, EC 2.6.1.42). Catalysed by branched-chain amino acid aminotransferase: ilvE.

Modules complete in this genome
- Serine biosynthesis, glycerate-3P => serine (M00020)
- Shikimate pathway, phosphoenolpyruvate + erythrose-4P => chorismate (M00022)
- Citrate cycle, first carbon oxidation, oxaloacetate => 2-oxoglutarate (M00010)
- Glycolysis, core module involving three-carbon compounds (M00002)
- PRPP biosynthesis, ribose-5P => PRPP (M00005)
- Pentose phosphate pathway, non-oxidative phase, fructose-6P => ribose-5P (M00007)
